One subsystem of temp_beforeGIMME (diCenzo-Lab/011_2023_Soybean_FBA), a genome-scale metabolic model of an organism or community that the file does not name: 13 reactions and 14 genes.
The model file names no subsystems; reactions are grouped by the subsystem or pathway that their identifiers have in BiGG, VMH, KEGG or MetaCyc, so a group may be only a fragment of its pathway.

reaction | equation | compartment | EC | gene rule | PMID
Bacteroid_CYSDO | Bacteroid_cys__L + Bacteroid_o2 => Bacteroid_3sala + 2 Bacteroid_h | cytosol | - | - | -
Bacteroid_3SALATA | Bacteroid_3sala + Bacteroid_akg + Bacteroid_h => Bacteroid_3snpyr + Bacteroid_glu__L | cytosol | - | Bacteroid_bll7416 or Bacteroid_blr3619 or Bacteroid_blr3627 | -
Bacteroid_3SPYRSP | Bacteroid_3snpyr + Bacteroid_h2o => Bacteroid_h + Bacteroid_pyr + Bacteroid_so3 | cytosol | - | - | -
Bacteroid_CYSDS | Bacteroid_cys__L + Bacteroid_h2o <=> Bacteroid_h2s + Bacteroid_nh3 + Bacteroid_pyr | cytosol | - | Bacteroid_bll4445 | -
Bacteroid_METACH | Bacteroid_achms + Bacteroid_h2s => Bacteroid_ac + Bacteroid_h + Bacteroid_hcys__L | cytosol | - | Bacteroid_bll0245 or Bacteroid_bll1235 or Bacteroid_bll6281 or Bacteroid_blr2078 or Bacteroid_blr2079 or Bacteroid_blr4967 | -
Bacteroid_SHSL2 | Bacteroid_h2s + Bacteroid_suchms => Bacteroid_h + Bacteroid_hcys__L + Bacteroid_succ | cytosol | - | Bacteroid_bll1105 | -
Bacteroid_MPCST | Bacteroid_mercppyr + Bacteroid_so3 => Bacteroid_pyr + Bacteroid_tsul | cytosol | - | Bacteroid_bll5736 or Bacteroid_bll6690 or Bacteroid_blr2556 | -
Bacteroid_AHSAL | Bacteroid_achms + Bacteroid_trdrd + Bacteroid_tsul => Bacteroid_ac + Bacteroid_h + Bacteroid_hcys__L + Bacteroid_so3 + Bacteroid_trdox | cytosol | - | Bacteroid_bll0245 or Bacteroid_bll1235 or Bacteroid_bll6281 or Bacteroid_blr2078 or Bacteroid_blr2079 or Bacteroid_blr4967 | -
Bacteroid_CYSTA | Bacteroid_akg + Bacteroid_cys__L <=> Bacteroid_glu__L + Bacteroid_mercppyr | cytosol | - | Bacteroid_bll7416 or Bacteroid_blr3619 or Bacteroid_blr3627 | -
Bacteroid_METB1r | Bacteroid_achms + Bacteroid_cys__L => Bacteroid_ac + Bacteroid_cyst__L + Bacteroid_h | cytosol | - | - | -
Bacteroid_CYSTLr | Bacteroid_cyst__L + Bacteroid_h2o => Bacteroid_hcys__L + Bacteroid_nh3 + Bacteroid_pyr | cytosol | - | Bacteroid_bll4445 | -
Bacteroid_SHSL1 | Bacteroid_cys__L + Bacteroid_suchms => Bacteroid_cyst__L + Bacteroid_h + Bacteroid_succ | cytosol | - | - | -
Bacteroid_SHSL4r | Bacteroid_h2o + Bacteroid_suchms => Bacteroid_2obut + Bacteroid_h + Bacteroid_nh3 + Bacteroid_succ | cytosol | - | - | -

Subsystem: bja00270